Pyrimidine metabolism (De novo) in Acinetobacter baumannii strain 1096996.4
Subsystem of iCN718 strain model 1096996.4, a genome-scale metabolic model of Acinetobacter baumannii strain 1096996.4. It holds 8 reactions and 7 genes.

1. Aspartate carbamoyltransferase, EC 2.1.3.2
   L-Aspartate + Carbamoyl phosphate <-> N-Carbamoyl-L-aspartate + H+ + Phosphate  (cytosol)
   Genes: ABAYE2578

2. DHR_1
   N-Carbamoyl-L-aspartate <-> (S)-Dihydroorotate + H2O + H+  (cytosol)
   Genes: ABAYE0128

3. Dihydoorotic acid dehydrogenase (quinone8)
   (S)-Dihydroorotate + Ubiquinone-8 -> Orotate C5H3N2O4 + Ubiquinol-8  (cytosol)
   Genes: ABAYE1278

4. Orotate phosphoribosyltransferase, EC 2.4.2.10
   Orotidine 5'-phosphate + Diphosphate <-> Orotate C5H3N2O4 + 5-Phospho-alpha-D-ribose 1-diphosphate  (cytosol)
   Genes: ABAYE0144

5. Dihydroorotic acid (menaquinone-8)
   (S)-Dihydroorotate + Menaquinone 8 -> Menaquinol 8 + Orotate C5H3N2O4  (cytosol)
   Genes: ABAYE1278

6. Orotidine-5'-phosphate decarboxylase, EC 4.1.1.23
   H+ + Orotidine 5'-phosphate -> CO2 + UMP C9H11N2O9P  (cytosol)
   Genes: ABAYE2058

7. Nucleoside-diphosphate kinase (ATP:UDP), EC 2.7.4.6
   ATP C10H12N5O13P3 + UDP C9H11N2O12P2 <-> ADP C10H12N5O10P2 + UTP C9H11N2O15P3  (cytosol)
   Genes: ABAYE3267

8. CTP synthase  NH3, EC 6.3.4.2
   ATP C10H12N5O13P3 + Ammonium + UTP C9H11N2O15P3 -> ADP C10H12N5O10P2 + CTP C9H12N3O14P3 + 2 H+ + Phosphate  (cytosol)
   Genes: pyrG [ABAYE1667]